Metabolic pathways - Selenomonas dianae (part 2 of 5)
KEGG pathway sdia01100
Organism: Selenomonas dianae (Prokaryotes > Bacteria > other Bacillota > Selenomonas)
The steps and any description are KEGG's general ones. This genome's genes are matched to them by orthology.

Guanine ribonucleotide biosynthesis, IMP => GDP,GTP (module M00050, complete in this genome)
(3) GMP <=> GDP. ATP + GMP <=> ADP + GDP (R00332, EC 2.7.4.8). Catalysed by guanylate kinase: gmk (QU667_08950).
(4) GDP <=> GTP. ATP + GDP <=> ADP + GTP (R00330, EC 2.7.4.6). Catalysed by nucleoside-diphosphate kinase: ndk (QU667_09240).

Pyrimidine ribonucleotide biosynthesis, UMP => UDP/UTP,CDP/CTP (module M00052, complete in this genome)
(1) UMP <=> UDP. ATP + UMP <=> ADP + UDP (R00158, EC 2.7.4.22). Catalysed by uridylate kinase: pyrH (QU667_07485).
(2) UDP <=> UTP. ATP + UDP <=> ADP + UTP (R00156, EC 2.7.4.6). Catalysed by nucleoside-diphosphate kinase: ndk.
(3) UTP <=> CTP. ATP + UTP + Ammonia <=> ADP + Orthophosphate + CTP (R00571, EC 6.3.4.2). Catalysed by CTP synthase: QU667_03460. Alternatively: ATP + UTP + L-Glutamine + H2O <=> ADP + Orthophosphate + CTP + L-Glutamate (R00573, EC 6.3.4.2). Catalysed by CTP synthase: QU667_03460.
(4) CTP <=> CDP. ATP + CDP <=> ADP + CTP (R00570, EC 2.7.4.6). Catalysed by nucleoside-diphosphate kinase: ndk.

ADP-LDmanHep biosynthesis, sedoheptulose-7P => ADP-LDmanHep (module M00064, complete in this genome)
(1) Sedoheptulose 7-phosphate <=> D-glycero-beta-D-manno-Heptose 7-phosphate (R05645, EC 5.3.1.28). Catalysed by D-sedoheptulose 7-phosphate isomerase: QU667_11520.
(2) D-glycero-beta-D-manno-Heptose 7-phosphate <=> D-glycero-beta-D-manno-Heptose 1,7-bisphosphate. ATP + D-glycero-beta-D-manno-Heptose 7-phosphate <=> ADP + D-glycero-beta-D-manno-Heptose 1,7-bisphosphate (R05646, EC 2.7.1.167). Catalysed by D-beta-D-heptose 7-phosphate kinase / D-beta-D-heptose 1-phosphate adenosyltransferase: rfaE1 (QU667_00885); D-glycero-beta-D-manno-heptose-7-phosphate kinase: rfaE1 (QU667_00885), QU667_00860.
(3) D-glycero-beta-D-manno-Heptose 1,7-bisphosphate <=> D-glycero-beta-D-manno-Heptose 1-phosphate. D-glycero-beta-D-manno-Heptose 1,7-bisphosphate + H2O <=> D-glycero-beta-D-manno-Heptose 1-phosphate + Orthophosphate (R05647, EC 3.1.3.82). Catalysed by D-glycero-D-manno-heptose 1,7-bisphosphate phosphatase: QU667_00895.
(4) D-glycero-beta-D-manno-Heptose 1-phosphate <=> ADP-D-glycero-beta-D-manno-heptose. ATP + D-glycero-beta-D-manno-Heptose 1-phosphate <=> Diphosphate + ADP-D-glycero-beta-D-manno-heptose (R05644, EC 2.7.7.70). Catalysed by D-beta-D-heptose 7-phosphate kinase / D-beta-D-heptose 1-phosphate adenosyltransferase: rfaE1; D-glycero-beta-D-manno-heptose 1-phosphate adenylyltransferase: rfaE2 (QU667_00865).
(5) ADP-D-glycero-beta-D-manno-heptose <=> ADP-L-glycero-beta-D-manno-heptose (R05176, EC 5.1.3.20). Catalysed by ADP-L-glycero-D-manno-heptose 6-epimerase: rfaD (QU667_00890).

Coenzyme A biosynthesis, pantothenate => CoA (module M00120, complete in this genome)
(1) Pantothenate <=> D-4'-Phosphopantothenate. ATP + Pantothenate <=> ADP + D-4'-Phosphopantothenate (R03018, EC 2.7.1.33). Catalysed by type III pantothenate kinase: QU667_03530.
(2) D-4'-Phosphopantothenate <=> (R)-4'-Phosphopantothenoyl-L-cysteine. CTP + D-4'-Phosphopantothenate + L-Cysteine <=> CMP + Diphosphate + (R)-4'-Phosphopantothenoyl-L-cysteine (R04231, EC 6.3.2.5). Catalysed by phosphopantothenoylcysteine decarboxylase / phosphopantothenate---cysteine ligase: coaBC (QU667_08940).
(3) (R)-4'-Phosphopantothenoyl-L-cysteine <=> Pantetheine 4'-phosphate. (R)-4'-Phosphopantothenoyl-L-cysteine <=> Pantetheine 4'-phosphate + CO2 (R03269, EC 4.1.1.36). Catalysed by phosphopantothenoylcysteine decarboxylase / phosphopantothenate---cysteine ligase: coaBC.
(4) Pantetheine 4'-phosphate <=> Dephospho-CoA. ATP + Pantetheine 4'-phosphate <=> Diphosphate + Dephospho-CoA (R03035, EC 2.7.7.3). Catalysed by pantetheine-phosphate adenylyltransferase: coaD (QU667_04320).
(5) Dephospho-CoA <=> CoA. ATP + Dephospho-CoA <=> ADP + CoA (R00130, EC 2.7.1.24). Catalysed by dephospho-CoA kinase: coaE (QU667_09225).

Adenine ribonucleotide biosynthesis, IMP => ADP,ATP (module M00049, complete in this genome)
(1) IMP <=> N6-(1,2-Dicarboxyethyl)-AMP. GTP + IMP + L-Aspartate <=> GDP + Orthophosphate + N6-(1,2-Dicarboxyethyl)-AMP (R01135, EC 6.3.4.4). Catalysed by adenylosuccinate synthase: QU667_01420.
(2) N6-(1,2-Dicarboxyethyl)-AMP <=> AMP. N6-(1,2-Dicarboxyethyl)-AMP <=> Fumarate + AMP (R01083, EC 4.3.2.2). Catalysed by adenylosuccinate lyase: purB (QU667_01425).
(3) AMP <=> ADP. ATP + AMP <=> 2 ADP (R00127, EC 2.7.4.3). Catalysed by adenylate kinase: QU667_09020.
(4) ADP <=> ATP. ATP + NDP <=> ADP + Nucleoside triphosphate (R00331, EC 2.7.4.6). Catalysed by nucleoside-diphosphate kinase: ndk.

Polyamine biosynthesis, arginine => agmatine => putrescine => spermidine (module M00133, complete in this genome)
(1) L-Arginine <=> Agmatine. L-Arginine <=> Agmatine + CO2 (R00566, EC 4.1.1.19). Catalysed by arginine decarboxylase: QU667_02380, QU667_06325.
(2) Agmatine <=> Putrescine. Agmatine + H2O <=> Putrescine + Urea (R01157, EC 3.5.3.11). Catalysed by agmatinase: speB (QU667_06315).
(3) New starting compound: S-Adenosyl-L-methionine <=> S-Adenosylmethioninamine. S-Adenosyl-L-methionine + H+ <=> S-Adenosylmethioninamine + CO2 (R00178, EC 4.1.1.50). Catalysed by S-adenosylmethionine decarboxylase: speD (QU667_06500), QU667_06815.
(4) S-Adenosylmethioninamine + Putrescine <=> Spermidine. S-Adenosylmethioninamine + Putrescine <=> 5'-Methylthioadenosine + Spermidine (R01920, EC 2.5.1.16). Catalysed by spermidine synthase: speE (QU667_06320).

CMP-KDO biosynthesis, ribulose-5P => CMP-KDO (module M00063, complete in this genome)
(1) D-Ribulose 5-phosphate <=> D-Arabinose 5-phosphate. D-Arabinose 5-phosphate <=> D-Ribulose 5-phosphate (R01530, EC 5.3.1.13). Catalysed by arabinose-5-phosphate isomerase: QU667_09315.
(2) D-Arabinose 5-phosphate <=> 3-Deoxy-D-manno-octulosonate 8-phosphate. 3-Deoxy-D-manno-octulosonate 8-phosphate + Orthophosphate <=> Phosphoenolpyruvate + D-Arabinose 5-phosphate + H2O (R03254, EC 2.5.1.55). Catalysed by 2-dehydro-3-deoxyphosphooctonate aldolase (KDO 8-P synthase): kdsA (QU667_09320).
(3) 3-Deoxy-D-manno-octulosonate 8-phosphate <=> 3-Deoxy-D-manno-octulosonate. 3-Deoxy-D-manno-octulosonate 8-phosphate + H2O <=> 3-Deoxy-D-manno-octulosonate + Orthophosphate (R03350, EC 3.1.3.45). Catalysed by 3-deoxy-D-manno-octulosonate 8-phosphate phosphatase (KDO 8-P phosphatase): QU667_09310.
(4) 3-Deoxy-D-manno-octulosonate <=> CMP-3-deoxy-D-manno-octulosonate. CTP + 3-Deoxy-D-manno-octulosonate <=> Diphosphate + CMP-3-deoxy-D-manno-octulosonate (R03351, EC 2.7.7.38). Catalysed by 3-deoxy-manno-octulosonate cytidylyltransferase (CMP-KDO synthetase): kdsB (QU667_09325).

C1-unit interconversion, prokaryotes (module M00140, complete in this genome)
(1) Tetrahydrofolate <=> 5,10-Methylenetetrahydrofolate. 5,10-Methylenetetrahydrofolate + Glycine + H2O <=> Tetrahydrofolate + L-Serine (R00945, EC 2.1.2.1). Catalysed by glycine hydroxymethyltransferase: QU667_00365, QU667_00370, glyA (QU667_07705).
(2) 5,10-Methylenetetrahydrofolate <=> 5,10-Methenyltetrahydrofolate. 5,10-Methylenetetrahydrofolate + NADP+ <=> 5,10-Methenyltetrahydrofolate + NADPH (R01220, EC 1.5.1.5). Catalysed by methylenetetrahydrofolate dehydrogenase (NADP+) / methenyltetrahydrofolate cyclohydrolase: folD (QU667_09645).
(3) 5,10-Methenyltetrahydrofolate <=> 10-Formyltetrahydrofolate. 5,10-Methenyltetrahydrofolate + H2O <=> 10-Formyltetrahydrofolate + H+ (R01655, EC 3.5.4.9). Catalysed by methylenetetrahydrofolate dehydrogenase (NADP+) / methenyltetrahydrofolate cyclohydrolase: folD.
(4) 10-Formyltetrahydrofolate <=> Tetrahydrofolate. Tetrahydrofolate + Formate + ATP <=> ADP + Orthophosphate + 10-Formyltetrahydrofolate (R00943, EC 6.3.4.3). Catalysed by formate--tetrahydrofolate ligase: QU667_09640.

Galactose degradation, Leloir pathway, galactose => alpha-D-glucose-1P (module M00632, complete in this genome)
(1) D-Galactose <=> alpha-D-Galactose (R10619, EC 5.1.3.3). Catalysed by aldose 1-epimerase: QU667_01315.
(2) alpha-D-Galactose <=> alpha-D-Galactose 1-phosphate. ATP + alpha-D-Galactose <=> ADP + alpha-D-Galactose 1-phosphate (R01092, EC 2.7.1.6). Catalysed by galactokinase: QU667_08230.
(3) alpha-D-Galactose 1-phosphate + UDP-glucose <=> UDP-alpha-D-galactose + D-Glucose 1-phosphate. UDP-glucose + alpha-D-Galactose 1-phosphate <=> D-Glucose 1-phosphate + UDP-alpha-D-galactose (R00955, EC 2.7.7.12). Catalysed by UDPglucose--hexose-1-phosphate uridylyltransferase: QU667_08220.
(4) UDP-alpha-D-galactose <=> UDP-glucose. UDP-glucose <=> UDP-alpha-D-galactose (R00291, EC 5.1.3.2). Catalysed by UDP-glucose 4-epimerase: galE (QU667_08225), QU667_10775.

Leucine biosynthesis, 2-oxoisovalerate => 2-oxoisocaproate (module M00432, complete in this genome)
(1) 3-Methyl-2-oxobutanoic acid + Acetyl-CoA <=> alpha-Isopropylmalate. alpha-Isopropylmalate + CoA <=> Acetyl-CoA + 3-Methyl-2-oxobutanoic acid + H2O (R01213, EC 2.3.3.13). Catalysed by 2-isopropylmalate synthase: QU667_03395.
(2) alpha-Isopropylmalate => (2R,3S)-3-Isopropylmalate. alpha-Isopropylmalate <=> 2-Isopropylmaleate + H2O (R03968, EC 4.2.1.33). Catalysed by 3-isopropylmalate/(R)-2-methylmalate dehydratase large subunit: leuC (QU667_09400); 3-isopropylmalate/(R)-2-methylmalate dehydratase small subunit: QU667_09395. Then: (2R,3S)-3-Isopropylmalate <=> 2-Isopropylmaleate + H2O (R04001, EC 4.2.1.33). Catalysed by 3-isopropylmalate/(R)-2-methylmalate dehydratase large subunit: leuC; 3-isopropylmalate/(R)-2-methylmalate dehydratase small subunit: QU667_09395.
(3) (2R,3S)-3-Isopropylmalate <=> 4-Methyl-2-oxopentanoate. (2R,3S)-3-Isopropylmalate + NAD+ <=> (2S)-2-Isopropyl-3-oxosuccinate + NADH + H+ (R04426, EC 1.1.1.85). Catalysed by 3-isopropylmalate dehydrogenase: leuB (QU667_09390). Then: 4-Methyl-2-oxopentanoate + CO2 <=> (2S)-2-Isopropyl-3-oxosuccinate (R01652). Non-enzymatic.

dTDP-L-Rha biosynthesis, Glc-1P => dTDP-L-Rha (module M00793, complete in this genome)
(1) D-Glucose 1-phosphate <=> dTDP-glucose. dTTP + D-Glucose 1-phosphate <=> Diphosphate + dTDP-glucose (R02328, EC 2.7.7.24). Catalysed by glucose-1-phosphate thymidylyltransferase: rfbA (QU667_07590).
(2) dTDP-glucose <=> dTDP-4-oxo-6-deoxy-D-glucose. dTDP-glucose <=> dTDP-4-oxo-6-deoxy-D-glucose + H2O (R06513, EC 4.2.1.46). Catalysed by dTDP-glucose 4,6-dehydratase: rfbB (QU667_04420).
(3) dTDP-4-oxo-6-deoxy-D-glucose <=> dTDP-4-dehydro-beta-L-rhamnose (R06514, EC 5.1.3.13). Catalysed by dTDP-4-dehydrorhamnose 3,5-epimerase: rfbC (QU667_07585).
(4) dTDP-4-dehydro-beta-L-rhamnose <=> dTDP-L-rhamnose. dTDP-L-rhamnose + NADP+ <=> dTDP-4-dehydro-beta-L-rhamnose + NADPH + H+ (R02777, EC 1.1.1.133). Catalysed by dTDP-4-dehydrorhamnose reductase: rfbD (QU667_10175).

Glycogen biosynthesis, glucose-1P => glycogen/starch (module M00854, complete in this genome)
(1) D-Glucose 1-phosphate <=> UDP-glucose. UTP + D-Glucose 1-phosphate <=> Diphosphate + UDP-glucose (R00289, EC 2.7.7.9). Catalysed by UTP--glucose-1-phosphate uridylyltransferase: galU (QU667_05365).
(2) UDP-glucose <=> Amylose. Reaction R00292. No gene is listed for this step.
(3) From the substrate of step 1: D-Glucose 1-phosphate <=> ADP-glucose. ATP + D-Glucose 1-phosphate <=> Diphosphate + ADP-glucose (R00948, EC 2.7.7.27). Catalysed by glucose-1-phosphate adenylyltransferase: QU667_02705, glgD (QU667_02710).
(4) ADP-glucose <=> Amylose. ADP-glucose + Amylose <=> ADP + Amylose (R02421, EC 2.4.1.21). Catalysed by starch synthase: glgA (QU667_02725).
(5) Amylose <=> Starch (R02110, EC 2.4.1.18). Catalysed by 1,4-alpha-glucan branching enzyme: glgB (QU667_02720).

Thiamine salvage pathway, HMP/HET => TMP (module M00899, complete in this genome)
(1) 5-(2-Hydroxyethyl)-4-methylthiazole <=> 4-Methyl-5-(2-phosphooxyethyl)thiazole. ATP + 5-(2-Hydroxyethyl)-4-methylthiazole <=> ADP + 4-Methyl-5-(2-phosphooxyethyl)thiazole (R04448, EC 2.7.1.50). Catalysed by hydroxyethylthiazole kinase: thiM (QU667_01345).
(2) New starting compound: 4-Amino-5-hydroxymethyl-2-methylpyrimidine <=> 4-Amino-2-methyl-5-(phosphooxymethyl)pyrimidine. ATP + 4-Amino-5-hydroxymethyl-2-methylpyrimidine <=> ADP + 4-Amino-2-methyl-5-(phosphooxymethyl)pyrimidine (R03471, EC 2.7.1.49). Catalysed by hydroxymethylpyrimidine/phosphomethylpyrimidine kinase: thiD (QU667_01350).
(3) 4-Amino-2-methyl-5-(phosphooxymethyl)pyrimidine <=> 4-Amino-5-hydroxymethyl-2-methylpyrimidine diphosphate. ATP + 4-Amino-2-methyl-5-(phosphooxymethyl)pyrimidine <=> ADP + 4-Amino-5-hydroxymethyl-2-methylpyrimidine diphosphate (R04509, EC 2.7.4.7). Catalysed by hydroxymethylpyrimidine/phosphomethylpyrimidine kinase: thiD.
(4) 4-Amino-5-hydroxymethyl-2-methylpyrimidine diphosphate + 4-Methyl-5-(2-phosphooxyethyl)thiazole <=> Thiamin monophosphate. 4-Amino-5-hydroxymethyl-2-methylpyrimidine diphosphate + 4-Methyl-5-(2-phosphooxyethyl)thiazole <=> Diphosphate + Thiamin monophosphate (R03223, EC 2.5.1.3). Catalysed by thiamine-phosphate pyrophosphorylase: QU667_07010.

UDP-GalNAcA biosynthesis, UDP-GlcNAc => UDP-GalNAcA (module M01036, complete in this genome)
(1) UDP-N-acetyl-alpha-D-glucosamine <=> UDP-N-acetyl-2-amino-2-deoxy-D-glucuronate. UDP-N-acetyl-alpha-D-glucosamine + 2 NAD+ + H2O <=> UDP-N-acetyl-2-amino-2-deoxy-D-glucuronate + 2 NADH + 2 H+ (R00421, EC 1.1.1.136). Catalysed by UDP-N-acetyl-D-glucosamine/UDP-N-acetyl-D-galactosamine dehydrogenase: QU667_06845.
(2) UDP-N-acetyl-2-amino-2-deoxy-D-glucuronate <=> UDP-N-acetyl-D-galactosaminuronic acid (R08706, EC 5.1.3.45). Catalysed by UDP-N-acetylglucosamine/UDP-N-acetyl-alpha-D-glucosaminouronate 4-epimerase: QU667_02515.
(3) From the substrate of step 1: UDP-N-acetyl-alpha-D-glucosamine <=> UDP-N-acetyl-D-galactosamine (R00418, EC 5.1.3.7). Catalysed by UDP-N-acetylglucosamine/UDP-N-acetyl-alpha-D-glucosaminouronate 4-epimerase: QU667_02515.
(4) UDP-N-acetyl-D-galactosamine <=> UDP-N-acetyl-D-galactosaminuronic acid. UDP-N-acetyl-D-galactosamine + 2 NAD+ + H2O <=> UDP-N-acetyl-D-galactosaminuronic acid + 2 NADH + 2 H+ (R06894, EC 1.1.1.-). Catalysed by UDP-N-acetyl-D-glucosamine/UDP-N-acetyl-D-galactosamine dehydrogenase: QU667_06845.

Phenylalanine biosynthesis, chorismate => phenylpyruvate => phenylalanine (module M00024, complete in this genome)
(1) Chorismate <=> Prephenate (R01715, EC 5.4.99.5). Catalysed by chorismate mutase: aroH (QU667_03900); chorismate mutase: QU667_05265.
(2) Prephenate <=> Phenylpyruvate. Prephenate <=> Phenylpyruvate + H2O + CO2 (R01373, EC 4.2.1.51). Catalysed by prephenate dehydratase: pheA (QU667_01515).
(3) Phenylpyruvate <=> L-Phenylalanine. L-Phenylalanine + 2-Oxoglutarate <=> Phenylpyruvate + L-Glutamate (R00694, EC 2.6.1.1, 2.6.1.57, 2.6.1.9). Catalysed by histidinol-phosphate aminotransferase: hisC; aromatic-amino-acid transaminase: QU667_05395; aspartate aminotransferase: QU667_03545.

Tyrosine biosynthesis, chorismate => HPP => tyrosine (module M00025, complete in this genome)
(1) Chorismate <=> Prephenate. Reaction R01715 (aroH, QU667_05265), as in step 1 of module M00024.
(2) Prephenate <=> 3-(4-Hydroxyphenyl)pyruvate. Prephenate + NAD+ <=> 3-(4-Hydroxyphenyl)pyruvate + CO2 + NADH + H+ (R01728, EC 1.3.1.12). Catalysed by prephenate dehydrogenase: QU667_05145.
(3) 3-(4-Hydroxyphenyl)pyruvate <=> L-Tyrosine. L-Tyrosine + 2-Oxoglutarate <=> 3-(4-Hydroxyphenyl)pyruvate + L-Glutamate (R00734, EC 2.6.1.1, 2.6.1.57, 2.6.1.9). Catalysed by histidinol-phosphate aminotransferase: hisC; aromatic-amino-acid transaminase: QU667_05395; aspartate aminotransferase: QU667_03545.

Proline biosynthesis, glutamate => proline (module M00015, complete in this genome)
(1) L-Glutamate <=> L-Glutamyl 5-phosphate. ATP + L-Glutamate <=> ADP + L-Glutamyl 5-phosphate (R00239, EC 2.7.2.11). Catalysed by glutamate 5-kinase: proB (QU667_05880).
(2) L-Glutamyl 5-phosphate <=> L-Glutamate 5-semialdehyde. L-Glutamate 5-semialdehyde + Orthophosphate + NADP+ <=> L-Glutamyl 5-phosphate + NADPH + H+ (R03313, EC 1.2.1.41). Catalysed by glutamate-5-semialdehyde dehydrogenase: QU667_05875.
(3) L-Glutamate 5-semialdehyde <=> (S)-1-Pyrroline-5-carboxylate. L-Glutamate 5-semialdehyde <=> (S)-1-Pyrroline-5-carboxylate + H2O (R03314). Non-enzymatic.
(4) (S)-1-Pyrroline-5-carboxylate <=> L-Proline. L-Proline + NADP+ <=> (S)-1-Pyrroline-5-carboxylate + NADPH + H+ (R01251, EC 1.5.1.2). Catalysed by pyrroline-5-carboxylate reductase: proC (QU667_07775).

Dissimilatory nitrate reduction, nitrate => ammonia (module M00530, complete in this genome)
(1) Nitrate <=> Nitrite. Nitrite + Acceptor + H2O <=> Nitrate + Reduced acceptor (R00798, EC 1.7.99.-). Catalysed by nitrate reductase / nitrite oxidoreductase, alpha subunit: QU667_10555; nitrate reductase / nitrite oxidoreductase, beta subunit: narH (QU667_10550); nitrate reductase gamma subunit: narI (QU667_10540). Alternatively: Nitrate + Hydroquinone <=> Nitrite + Quinone + H2O (R09497, EC 1.7.5.1). Catalysed by nitrate reductase / nitrite oxidoreductase, alpha subunit: QU667_10555; nitrate reductase / nitrite oxidoreductase, beta subunit: narH; nitrate reductase gamma subunit: narI.
(2) Nitrite <=> Ammonia. Ammonia + 2 H2O + 6 Ferricytochrome c <=> Nitrite + 6 Ferrocytochrome c + 6 H+ (R05712, EC 1.7.2.2). Catalysed by nitrite reductase (cytochrome c-552): QU667_07095; cytochrome c nitrite reductase small subunit: QU667_07100.

Phosphatidylethanolamine (PE) biosynthesis, PA => PS => PE (module M00093, complete in this genome)
(1) Phosphatidate <=> CDP-diacylglycerol. CTP + Phosphatidate <=> Diphosphate + CDP-diacylglycerol (R01799, EC 2.7.7.41). Catalysed by phosphatidate cytidylyltransferase: QU667_07465.
(2) CDP-diacylglycerol <=> Phosphatidylserine. CDP-diacylglycerol + L-Serine <=> CMP + Phosphatidylserine (R01800, EC 2.7.8.8). Catalysed by CDP-diacylglycerol---serine O-phosphatidyltransferase: pssA (QU667_03640).
(3) Phosphatidylserine <=> Phosphatidylethanolamine. Phosphatidylserine <=> Phosphatidylethanolamine + CO2 (R02055, EC 4.1.1.65). Catalysed by phosphatidylserine decarboxylase: QU667_03635.

Arginine biosynthesis, ornithine => arginine (module M00844, complete in this genome)
(1) Carbamoyl phosphate + L-Ornithine <=> L-Citrulline. Carbamoyl phosphate + L-Ornithine <=> Orthophosphate + L-Citrulline (R01398, EC 2.1.3.3). Catalysed by ornithine carbamoyltransferase: argF (QU667_05300).
(2) L-Citrulline + L-Aspartate <=> N-(L-Arginino)succinate. ATP + L-Citrulline + L-Aspartate <=> AMP + Diphosphate + N-(L-Arginino)succinate (R01954, EC 6.3.4.5). Catalysed by argininosuccinate synthase: QU667_05305.
(3) N-(L-Arginino)succinate <=> L-Arginine + Fumarate. N-(L-Arginino)succinate <=> Fumarate + L-Arginine (R01086, EC 4.3.2.1). Catalysed by argininosuccinate lyase: argH (QU667_05310).

Heme biosynthesis, archaea, siroheme => heme (module M00847, complete in this genome)
(1) Siroheme <=> 12,18-Didecarboxysiroheme. Siroheme <=> 12,18-Didecarboxysiroheme + 2 CO2 (R12000, EC 4.1.1.111). Catalysed by siroheme decarboxylase: QU667_04105, QU667_04110.
(2) 12,18-Didecarboxysiroheme <=> Fe-coproporphyrin III (R12001). Catalysed by Fe-coproporphyrin III synthase: nirJ1 (QU667_10335).
(3) Fe-coproporphyrin III <=> Heme. Fe-coproporphyrin III + 2 S-Adenosyl-L-methionine <=> Heme + 2 CO2 + 2 5'-Deoxyadenosine + 2 L-Methionine (R12002, EC 1.3.98.6). Catalysed by AdoMet-dependent heme synthase: nirJ2 (QU667_10330).

GDP-Man biosynthesis, Man => GDP-Man (module M01015, complete in this genome)
(1) D-Mannose <=> D-Mannose 6-phosphate. ATP + D-Mannose <=> ADP + D-Mannose 6-phosphate (R01326, EC 2.7.1.1). Catalysed by hexokinase: QU667_01730.
(2) D-Mannose 6-phosphate <=> D-Mannose 1-phosphate (R01818, EC 5.4.2.8). Catalysed by phosphomannomutase: QU667_02630.
(3) D-Mannose 1-phosphate <=> GDP-mannose. GTP + D-Mannose 1-phosphate <=> Diphosphate + GDP-mannose (R00885, EC 2.7.7.13). Catalysed by mannose-1-phosphate guanylyltransferase / mannose-6-phosphate isomerase: QU667_10730.

Cysteine biosynthesis, serine => cysteine (module M00021, complete in this genome)
(1) L-Serine <=> O-Acetyl-L-serine. L-Serine + Acetyl-CoA <=> O-Acetyl-L-serine + CoA (R00586, EC 2.3.1.30). Catalysed by serine O-acetyltransferase: cysE (QU667_07315).
(2) O-Acetyl-L-serine + Hydrogen sulfide <=> L-Cysteine. O-Acetyl-L-serine + Hydrogen sulfide <=> L-Cysteine + Acetate (R00897, EC 2.5.1.47). Catalysed by cysteine synthase: cysK (QU667_01910).

GDP-L-Fuc biosynthesis, GDP-Man => GDP-L-Fuc (module M01016, complete in this genome)
(1) GDP-mannose <=> GDP-4-dehydro-6-deoxy-D-mannose. GDP-mannose <=> GDP-4-dehydro-6-deoxy-D-mannose + H2O (R00888, EC 4.2.1.47). Catalysed by GDPmannose 4,6-dehydratase: gmd (QU667_10735).
(2) GDP-4-dehydro-6-deoxy-D-mannose <=> GDP-L-fucose. GDP-L-fucose + NADP+ <=> GDP-4-dehydro-6-deoxy-D-mannose + NADPH + H+ (R05692, EC 1.1.1.271). Catalysed by GDP-L-fucose synthase: QU667_10725.

UDP-ManNAcA biosynthesis, UDP-GlcNAc => UDP-ManNAcA (module M01014, complete in this genome)
(1) UDP-N-acetyl-alpha-D-glucosamine <=> UDP-N-acetyl-D-mannosamine (R00420, EC 5.1.3.14). Catalysed by UDP-N-acetylglucosamine 2-epimerase (non-hydrolysing): wecB (QU667_01710).
(2) UDP-N-acetyl-D-mannosamine <=> UDP-N-acetyl-D-mannosaminouronate. UDP-N-acetyl-D-mannosamine + 2 NAD+ + H2O <=> UDP-N-acetyl-D-mannosaminouronate + 2 NADH + 2 H+ (R03317, EC 1.1.1.336). Catalysed by UDP-N-acetyl-D-mannosaminuronic acid dehydrogenase: wecC (QU667_02445).

De novo purine biosynthesis, PRPP + glutamine => IMP (module M00048, partly present)
(1) 5-Phospho-alpha-D-ribose 1-diphosphate + L-Glutamine <=> 5-Phosphoribosylamine. 5-Phosphoribosylamine + Diphosphate + L-Glutamate <=> L-Glutamine + 5-Phospho-alpha-D-ribose 1-diphosphate + H2O (R01072, EC 2.4.2.14). Catalysed by amidophosphoribosyltransferase: purF (QU667_05825).
(2) 5-Phosphoribosylamine <=> 5'-Phosphoribosylglycinamide. ATP + 5-Phosphoribosylamine + Glycine <=> ADP + Orthophosphate + 5'-Phosphoribosylglycinamide (R04144, EC 6.3.4.13). Catalysed by phosphoribosylamine---glycine ligase: purD (QU667_05805).
(3) 5'-Phosphoribosylglycinamide <=> 5'-Phosphoribosyl-N-formylglycinamide. 10-Formyltetrahydrofolate + 5'-Phosphoribosylglycinamide <=> Tetrahydrofolate + 5'-Phosphoribosyl-N-formylglycinamide (R04325, EC 2.1.2.2). Catalysed by phosphoribosylglycinamide formyltransferase 1: purN (QU667_05815).
(4) 5'-Phosphoribosyl-N-formylglycinamide <=> 2-(Formamido)-N1-(5'-phosphoribosyl)acetamidine. ATP + 5'-Phosphoribosyl-N-formylglycinamide + L-Glutamine + H2O <=> ADP + Orthophosphate + 2-(Formamido)-N1-(5'-phosphoribosyl)acetamidine + L-Glutamate (R04463, EC 6.3.5.3). Catalysed by phosphoribosylformylglycinamidine synthase: QU667_08200.
(5) 2-(Formamido)-N1-(5'-phosphoribosyl)acetamidine <=> Aminoimidazole ribotide. ATP + 2-(Formamido)-N1-(5'-phosphoribosyl)acetamidine <=> ADP + Orthophosphate + Aminoimidazole ribotide (R04208, EC 6.3.3.1). Catalysed by phosphoribosylformylglycinamidine cyclo-ligase: purM (QU667_05820).
(6) Aminoimidazole ribotide <=> 5-Carboxyamino-1-(5-phospho-D-ribosyl)imidazole. Reaction R07404. No gene is listed for this step.
(7) 5-Carboxyamino-1-(5-phospho-D-ribosyl)imidazole <=> 1-(5-Phospho-D-ribosyl)-5-amino-4-imidazolecarboxylate (R07405, EC 5.4.99.18). Catalysed by 5-(carboxyamino)imidazole ribonucleotide mutase: purE (QU667_05835).
(8) 1-(5-Phospho-D-ribosyl)-5-amino-4-imidazolecarboxylate <=> 1-(5'-Phosphoribosyl)-5-amino-4-(N-succinocarboxamide)-imidazole. ATP + 1-(5-Phospho-D-ribosyl)-5-amino-4-imidazolecarboxylate + L-Aspartate <=> ADP + Orthophosphate + 1-(5'-Phosphoribosyl)-5-amino-4-(N-succinocarboxamide)-imidazole (R04591, EC 6.3.2.6). Catalysed by phosphoribosylaminoimidazole-succinocarboxamide synthase: QU667_05830.
(9) 1-(5'-Phosphoribosyl)-5-amino-4-(N-succinocarboxamide)-imidazole <=> 1-(5'-Phosphoribosyl)-5-amino-4-imidazolecarboxamide. 1-(5'-Phosphoribosyl)-5-amino-4-(N-succinocarboxamide)-imidazole <=> Fumarate + 1-(5'-Phosphoribosyl)-5-amino-4-imidazolecarboxamide (R04559, EC 4.3.2.2). Catalysed by adenylosuccinate lyase: purB.
(10) 1-(5'-Phosphoribosyl)-5-amino-4-imidazolecarboxamide <=> 1-(5'-Phosphoribosyl)-5-formamido-4-imidazolecarboxamide. 10-Formyltetrahydrofolate + 1-(5'-Phosphoribosyl)-5-amino-4-imidazolecarboxamide <=> Tetrahydrofolate + 1-(5'-Phosphoribosyl)-5-formamido-4-imidazolecarboxamide (R04560, EC 2.1.2.3). Catalysed by phosphoribosylaminoimidazolecarboxamide formyltransferase / IMP cyclohydrolase: QU667_00310.
(11) 1-(5'-Phosphoribosyl)-5-formamido-4-imidazolecarboxamide <=> IMP. IMP + H2O <=> 1-(5'-Phosphoribosyl)-5-formamido-4-imidazolecarboxamide (R01127, EC 3.5.4.10). Catalysed by phosphoribosylaminoimidazolecarboxamide formyltransferase / IMP cyclohydrolase: QU667_00310.

Reductive pentose phosphate cycle (Calvin cycle) (module M00165, partly present)
(1) CO2 + D-Ribulose 1,5-bisphosphate <=> 3-Phospho-D-glycerate. Reaction R00024. No gene is listed for this step.
(2) 3-Phospho-D-glycerate <=> 3-Phospho-D-glyceroyl phosphate. Reaction R01512 (QU667_02535), as in step 7 of module M00001.
(3) 3-Phospho-D-glyceroyl phosphate <=> D-Glyceraldehyde 3-phosphate. Reaction R01061 (gap), as in step 6 of module M00001.
(4) D-Glyceraldehyde 3-phosphate <=> Glycerone phosphate. Reaction R01015 (tpiA), as in step 5 of module M00001.
(5) D-Glyceraldehyde 3-phosphate + Glycerone phosphate <=> D-Fructose 1,6-bisphosphate. Reaction R01068 (QU667_01235, fba), as in step 4 of module M00001.
(6) D-Fructose 1,6-bisphosphate <=> D-Fructose 6-phosphate. Reaction R00762 (QU667_07850), as in step 8 of module M00003.
(7) D-Fructose 6-phosphate + D-Glyceraldehyde 3-phosphate <=> D-Erythrose 4-phosphate + D-Xylulose 5-phosphate (R01067, EC 2.2.1.1). Catalysed by transketolase: tkt (QU667_04860), QU667_05325, QU667_05330.
(8) D-Erythrose 4-phosphate + Glycerone phosphate <=> Sedoheptulose 1,7-bisphosphate. Sedoheptulose 1,7-bisphosphate <=> Glycerone phosphate + D-Erythrose 4-phosphate (R01829, EC 4.1.2.13). Catalysed by fructose-bisphosphate aldolase, class I: QU667_01235; fructose-bisphosphate aldolase, class II: fba.
(9) From the product of step 7: D-Erythrose 4-phosphate + D-Fructose 6-phosphate <=> Sedoheptulose 7-phosphate + D-Glyceraldehyde 3-phosphate. Reaction R08575. No gene is listed for this step.
(10) From the product of step 8: Sedoheptulose 1,7-bisphosphate <=> Sedoheptulose 7-phosphate. Reaction R01845. No gene is listed for this step.
(11) Sedoheptulose 7-phosphate + D-Glyceraldehyde 3-phosphate <=> D-Ribose 5-phosphate + D-Xylulose 5-phosphate (R01641, EC 2.2.1.1). Catalysed by transketolase: tkt, QU667_05325, QU667_05330.
(12) D-Ribose 5-phosphate <=> D-Ribulose 5-phosphate (R01056, EC 5.3.1.6). Catalysed by ribose 5-phosphate isomerase B: rpiB (QU667_07710).
(13) From the product of step 11: D-Xylulose 5-phosphate <=> D-Ribulose 5-phosphate. D-Ribulose 5-phosphate <=> D-Xylulose 5-phosphate (R01529, EC 5.1.3.1). Catalysed by ribulose-phosphate 3-epimerase: rpe (QU667_03730).
(14) D-Ribulose 5-phosphate <=> D-Ribulose 1,5-bisphosphate. Reaction R01523. No gene is listed for this step.

Tetrahydrofolate biosynthesis, GTP => THF (module M00126, partly present)
(1) GTP <=> Formamidopyrimidine nucleoside triphosphate. Reaction R00428 (folE, folE2), as in step 1 of module M00988.
(2) Formamidopyrimidine nucleoside triphosphate <=> 2,5-Diaminopyrimidine nucleoside triphosphate. Reaction R05046 (folE, folE2), as in step 2 of module M00988.
(3) 2,5-Diaminopyrimidine nucleoside triphosphate <=> 2,5-Diamino-6-(5'-triphosphoryl-3',4'-trihydroxy-2'-oxopentyl)-amino-4-oxopyrimidine. Reaction R05048 (folE, folE2), as in step 3 of module M00988.
(4) 2,5-Diamino-6-(5'-triphosphoryl-3',4'-trihydroxy-2'-oxopentyl)-amino-4-oxopyrimidine <=> 7,8-Dihydroneopterin 3'-triphosphate. Reaction R04639 (folE, folE2), as in step 4 of module M00988.
(5) 7,8-Dihydroneopterin 3'-triphosphate <=> Dihydroneopterin phosphate. Reaction R04638. No gene is listed for this step.
(6) Dihydroneopterin phosphate <=> 7,8-Dihydroneopterin. Reaction R04621. No gene is listed for this step.
(7) 7,8-Dihydroneopterin <=> 6-(Hydroxymethyl)-7,8-dihydropterin. 7,8-Dihydroneopterin <=> Glycolaldehyde + 6-(Hydroxymethyl)-7,8-dihydropterin (R03504, EC 4.1.2.25). Catalysed by 7,8-dihydroneopterin aldolase/epimerase/oxygenase: folB (QU667_03215).
(8) 6-(Hydroxymethyl)-7,8-dihydropterin <=> 6-Hydroxymethyl-7,8-dihydropterin diphosphate. ATP + 6-(Hydroxymethyl)-7,8-dihydropterin <=> AMP + 6-Hydroxymethyl-7,8-dihydropterin diphosphate (R03503, EC 2.7.6.3). Catalysed by 2-amino-4-hydroxy-6-hydroxymethyldihydropteridine diphosphokinase: folK (QU667_03220).
(9) From the product of step 7: 6-(Hydroxymethyl)-7,8-dihydropterin <=> Dihydropteroate. 6-(Hydroxymethyl)-7,8-dihydropterin + 4-Aminobenzoate <=> Dihydropteroate + H2O (R03066, EC 2.5.1.15). Catalysed by dihydropteroate synthase: folP (QU667_03210).
(10) From the product of step 8: 6-Hydroxymethyl-7,8-dihydropterin diphosphate <=> Dihydropteroate. 6-Hydroxymethyl-7,8-dihydropterin diphosphate + 4-Aminobenzoate <=> Diphosphate + Dihydropteroate (R03067, EC 2.5.1.15). Catalysed by dihydropteroate synthase: folP.
(11) Dihydropteroate <=> Dihydrofolate. ATP + Dihydropteroate + L-Glutamate <=> ADP + Orthophosphate + Dihydrofolate (R02237, EC 6.3.2.12, 6.3.2.17). Catalysed by dihydrofolate synthase / folylpolyglutamate synthase: QU667_09565.
(12) Dihydrofolate <=> Tetrahydrofolate. Reaction R00936 or R00939. No gene is listed for this step.

Riboflavin biosynthesis, plants and bacteria, GTP => riboflavin/FMN/FAD (module M00125, partly present)
(1) GTP <=> 2,5-Diamino-6-(5-phospho-D-ribosylamino)pyrimidin-4(3H)-one. GTP + 4 H2O <=> Formate + 2,5-Diamino-6-(5-phospho-D-ribosylamino)pyrimidin-4(3H)-one + 2 Orthophosphate (R00425, EC 3.5.4.25). Catalysed by 3,4-dihydroxy 2-butanone 4-phosphate synthase / GTP cyclohydrolase II: QU667_08880.
(2) 2,5-Diamino-6-(5-phospho-D-ribosylamino)pyrimidin-4(3H)-one <=> 5-Amino-6-(5'-phosphoribosylamino)uracil. 2,5-Diamino-6-(5-phospho-D-ribosylamino)pyrimidin-4(3H)-one + H2O <=> 5-Amino-6-(5'-phosphoribosylamino)uracil + Ammonia (R03459, EC 3.5.4.26). Catalysed by diaminohydroxyphosphoribosylaminopyrimidine deaminase / 5-amino-6-(5-phosphoribosylamino)uracil reductase: ribD (QU667_08890).
(3) 5-Amino-6-(5'-phosphoribosylamino)uracil <=> 5-Amino-6-(5'-phospho-D-ribitylamino)uracil. 5-Amino-6-(5'-phospho-D-ribitylamino)uracil + NADP+ <=> 5-Amino-6-(5'-phosphoribosylamino)uracil + NADPH + H+ (R03458, EC 1.1.1.193). Catalysed by diaminohydroxyphosphoribosylaminopyrimidine deaminase / 5-amino-6-(5-phosphoribosylamino)uracil reductase: ribD.
(4) 5-Amino-6-(5'-phospho-D-ribitylamino)uracil <=> 5-Amino-6-(1-D-ribitylamino)uracil. Reaction R07280. No gene is listed for this step.
(5) New starting compound: D-Ribulose 5-phosphate <=> L-3,4-Dihydroxybutan-2-one 4-phosphate. D-Ribulose 5-phosphate <=> L-3,4-Dihydroxybutan-2-one 4-phosphate + Formate (R07281, EC 4.1.99.12). Catalysed by 3,4-dihydroxy 2-butanone 4-phosphate synthase / GTP cyclohydrolase II: QU667_08880.
(6) 5-Amino-6-(1-D-ribitylamino)uracil + L-3,4-Dihydroxybutan-2-one 4-phosphate <=> 6,7-Dimethyl-8-(D-ribityl)lumazine. 5-Amino-6-(1-D-ribitylamino)uracil + L-3,4-Dihydroxybutan-2-one 4-phosphate <=> 6,7-Dimethyl-8-(D-ribityl)lumazine + 2 H2O + Orthophosphate (R04457, EC 2.5.1.78). Catalysed by 6,7-dimethyl-8-ribityllumazine synthase: ribE (QU667_08870).
(7) 6,7-Dimethyl-8-(D-ribityl)lumazine <=> Riboflavin. 2 6,7-Dimethyl-8-(D-ribityl)lumazine <=> Riboflavin + 5-Amino-6-(1-D-ribitylamino)uracil (R00066, EC 2.5.1.9). Catalysed by riboflavin synthase: QU667_08885.
(8) Riboflavin <=> FMN. ATP + Riboflavin <=> ADP + FMN (R00549, EC 2.7.1.26). Catalysed by riboflavin kinase / FMN adenylyltransferase: QU667_05615.
(9) FMN <=> FAD. ATP + FMN <=> Diphosphate + FAD (R00161, EC 2.7.7.2). Catalysed by riboflavin kinase / FMN adenylyltransferase: QU667_05615.

KDO2-lipid A biosynthesis, Raetz pathway, LpxL-LpxM type (module M00060, partly present)
(1) UDP-N-acetyl-alpha-D-glucosamine <=> UDP-3-O-(3-hydroxytetradecanoyl)-N-acetylglucosamine. (3R)-3-Hydroxytetradecanoyl-[acyl-carrier protein] + UDP-N-acetyl-alpha-D-glucosamine <=> Acyl-carrier protein + UDP-3-O-(3-hydroxytetradecanoyl)-N-acetylglucosamine (R04567, EC 2.3.1.129). Catalysed by UDP-N-acetylglucosamine acyltransferase: lpxA (QU667_09350).
(2) UDP-3-O-(3-hydroxytetradecanoyl)-N-acetylglucosamine <=> UDP-3-O-(3-hydroxytetradecanoyl)-D-glucosamine. UDP-3-O-(3-hydroxytetradecanoyl)-N-acetylglucosamine + H2O <=> UDP-3-O-(3-hydroxytetradecanoyl)-D-glucosamine + Acetate (R04587, EC 3.5.1.108). Catalysed by UDP-3-O-[3-hydroxymyristoyl] N-acetylglucosamine deacetylase: lpxC (QU667_09360).
(3) UDP-3-O-(3-hydroxytetradecanoyl)-D-glucosamine <=> UDP-2,3-bis(3-hydroxytetradecanoyl)glucosamine. UDP-3-O-(3-hydroxytetradecanoyl)-D-glucosamine + (3R)-3-Hydroxytetradecanoyl-[acyl-carrier protein] <=> UDP-2,3-bis(3-hydroxytetradecanoyl)glucosamine + Acyl-carrier protein (R04550, EC 2.3.1.191). Catalysed by UDP-3-O-[3-hydroxymyristoyl] glucosamine N-acyltransferase: lpxD (QU667_02120).
(4) UDP-2,3-bis(3-hydroxytetradecanoyl)glucosamine <=> Lipid X. UDP-2,3-bis(3-hydroxytetradecanoyl)glucosamine + H2O <=> UMP + Lipid X (R04549, EC 3.6.1.54). Catalysed by UDP-2,3-diacylglucosamine hydrolase: lpxI (QU667_09345).
(5) UDP-2,3-bis(3-hydroxytetradecanoyl)glucosamine + Lipid X <=> Lipid A disaccharide. UDP-2,3-bis(3-hydroxytetradecanoyl)glucosamine + Lipid X <=> UDP + Lipid A disaccharide (R04606, EC 2.4.1.182). Catalysed by lipid-A-disaccharide synthase: lpxB (QU667_09340).
(6) Lipid A disaccharide <=> 2,3,2'3'-Tetrakis(3-hydroxytetradecanoyl)-D-glucosaminyl-1,6-beta-D-glucosamine 1,4'-bisphosphate. Reaction R04657. No gene is listed for this step.
